SRR9206191.asm1 (Gibbons-Lab/2021_microbiome_course_data): Glyoxylate and dicarboxylate metabolism
Organism: an organism or community that the file does not name
3 reactions and 5 genes.
The model file names no subsystems; reactions are grouped by the subsystem or pathway that their identifiers have in BiGG, VMH, KEGG or MetaCyc, so a group may be only a fragment of its pathway.

1. 2-dehydro-3-deoxy-phosphogluconate aldolase, EC 4.1.3.16, 4.1.3.42
   4 Hydroxy 2 oxoglutarate ⇌ Glyoxylate + Pyruvate  (cytosol)
   Genes: k141_85_28
   Rhea 18169, 18170; KEGG R00470; MetaNetX MNXR97219

2. Glyoxylate oxidase
   Glyoxylate + H2O + NAD+ → 2 H+ + NADH + Oxalate  (cytosol)
   Genes: k141_33_253
   MetaNetX MNXR100304

3. (3R)-3-Hydroxybutanoyl-CoA hydro-lyase, EC 4.2.1.55
   (R)-3-Hydroxybutyryl-CoA ⇌ Crotonoyl-CoA + H2O  (cytosol)
   Genes: k141_32_58 or k141_77_9 or k141_95_22
   MetaNetX MNXR94890